One subsystem of 31753 (SBRG/Pseudomonas_putida_GEMs), a genome-scale metabolic model of an organism or community that the file does not name: 3 reactions and 5 genes.
The model file names no subsystems; reactions are grouped by the subsystem or pathway that their identifiers have in BiGG, VMH, KEGG or MetaCyc, so a group may be only a fragment of its pathway.

1. pyruvate carboxylase, EC 6.4.1.1
   ATP + Bicarbonate + Pyruvate → ADP + H+ + Oxaloacetate + Phosphate  (cytosol)
   Genes: PP_5347 and PP_5346

2. Pyruvate dehydrogenase dihydrolipoamide dehydrogenase reversible, EC 1.8.1.4
   Dihydrolipoamide + NAD+ ⇌ H+ + Lipoamide + NADH  (cytosol)
   Genes: lpd or lpdG

3. oxoglutarate dehydrogenase lipoamide, EC 1.2.4.2
   2-Oxoglutarate + H+ + Lipoamide → CO2 + S Succinyldihydrolipoamide  (cytosol)
   Genes: sucA

Subsystem: TCA cycle